Cofactor and Prosthetic Group Biosynthesis in an organism or community that the file does not name
Subsystem of SRR9275122.asm1 (Gibbons-Lab/2021_microbiome_course_data), a genome-scale metabolic model of an organism or community that the file does not name. It holds 123 reactions and 106 genes.
The model file names no subsystems; reactions are grouped by the subsystem or pathway that their identifiers have in BiGG, VMH, KEGG or MetaCyc, so a group may be only a fragment of its pathway.

1. 4-amino-4-deoxychorismate synthase, EC 2.6.1.85
   Chorismate + L-Glutamine → 4-amino-4-deoxychorismate + L-Glutamate  (cytosol)
   Genes: k141_390_19 or k141_390_20 or k141_499_61 or (k141_390_19 and k141_390_20) or (k141_390_20 and k141_485_4) or (k141_390_20 and k141_499_61)
   Rhea 11672, 11673; KEGG R01716; MetaNetX MNXR95440

2. 4-aminobenzoate synthase, EC 4.1.3.38
   4-amino-4-deoxychorismate → 4-Aminobenzoate + H+ + Pyruvate  (cytosol)
   Genes: k141_390_20 or k141_485_4 or k141_499_61
   Rhea 16201, 16202; KEGG R05553; MetaNetX MNXR95436

3. Dihydropteroate synthase, EC 2.5.1.15
   4-Aminobenzoate + 6-hydroxymethyl-dihydropterin pyrophosphate → Dihydropteroate + Diphosphate  (cytosol)
   Genes: k141_420_8
   Rhea 19949, 19950; KEGG R03067; MetaNetX MNXR140085

4. Dihydrofolate synthase, EC 6.3.2.12, 6.3.2.17
   ATP + Dihydropteroate + L-Glutamate → ADP + 7,8-Dihydrofolate + H+ + Phosphate  (cytosol)
   Genes: k141_63_11
   Rhea 23584, 23585; KEGG R02237; MetaNetX MNXR140043

5. Dihydrofolate reductase, EC 1.5.1.3
   7,8-Dihydrofolate + H+ + NADPH ⇌ NADP+ + 5,6,7,8-Tetrahydrofolate  (cytosol)
   Genes: k141_404_26 or k141_404_27 or k141_605_18
   Rhea 15009, 15010; KEGG R00939; MetaNetX MNXR97401

6. 1-deoxy-D-xylulose 5-phosphate synthase, EC 2.2.1.7
   Glyceraldehyde 3-phosphate + H+ + Pyruvate → CO2 + 1-deoxy-D-xylulose 5-phosphate  (cytosol)
   Genes: k141_43_6 or k141_599_1
   Rhea 12605, 12606; KEGG R05636; MetaNetX MNXR97831

7. 1-deoxy-D-xylulose reductoisomerase, EC 1.1.1.267
   1-deoxy-D-xylulose 5-phosphate + H+ + NADPH → 2-C-methyl-D-erythritol 4-phosphate + NADP+  (cytosol)
   Genes: k141_489_16
   Rhea 13717, 13718; KEGG R05688; MetaNetX MNXR97830

8. 2-C-methyl-D-erythritol 4-phosphate cytidylyltransferase, EC 2.7.7.60
   2-C-methyl-D-erythritol 4-phosphate + CTP + H+ → 4-(cytidine 5'-diphospho)-2-C-methyl-D-erythritol + Diphosphate  (cytosol)
   Genes: k141_137_7 or k141_331_59 or k141_91_11
   Rhea 13429, 13430; KEGG R05633; MetaNetX MNXR96807

9. 4-(cytidine 5'-diphospho)-2-C-methyl-D-erythritol kinase, EC 2.7.1.148
   4-(cytidine 5'-diphospho)-2-C-methyl-D-erythritol + ATP → 2-phospho-4-(cytidine 5'-diphospho)-2-C-methyl-D-erythritol + ADP + H+  (cytosol)
   Genes: k141_260_24
   Rhea 18437, 18438; KEGG R05634; MetaNetX MNXR96558

10. 2-C-methyl-D-erythritol 2,4-cyclodiphosphate synthase, EC 4.6.1.12
   2-phospho-4-(cytidine 5'-diphospho)-2-C-methyl-D-erythritol → 2-C-methyl-D-erythritol 2,4-cyclodiphosphate + CMP  (cytosol)
   Genes: k141_91_11
   Rhea 23864, 23865; KEGG R05637; MetaNetX MNXR101424

11. 2C-methyl-D-erythritol 2,4 cyclodiphosphate dehydratase
   2-C-methyl-D-erythritol 2,4-cyclodiphosphate + NADH → 1-hydroxy-2-methyl-2-(E)-butenyl 4-diphosphate + H2O + NAD+  (cytosol)
   Genes: k141_216_29
   MetaNetX MNXR101448

12. 1-hydroxy-2-methyl-2-(E)-butenyl 4-diphosphate reductase (dmpp), EC 1.17.1.2
   1-hydroxy-2-methyl-2-(E)-butenyl 4-diphosphate + H+ + NADH → Dimethylallyl diphosphate + H2O + NAD+  (cytosol)
   Genes: k141_404_13 or k141_44_6
   MetaNetX MNXR97524

13. Dimethylallyltranstransferase, EC 2.5.1.1
   Dimethylallyl diphosphate + Isopentenyl diphosphate → Geranyl diphosphate + Diphosphate  (cytosol)
   Genes: k141_196_8 or k141_404_16
   Rhea 22408, 22409; KEGG R01658; MetaNetX MNXR97512

14. Geranyltranstransferase, EC 2.5.1.10
   Geranyl diphosphate + Isopentenyl diphosphate → Farnesyl diphosphate + Diphosphate  (cytosol)
   Genes: k141_185_32 or k141_196_8 or k141_404_16
   Rhea 19361, 19362; KEGG R02003; MetaNetX MNXR99634

15. Octaprenyl pyrophosphate synthase, EC 2.5.1.90
   Farnesyl diphosphate + 5 Isopentenyl diphosphate → All-trans-Octaprenyl diphosphate + 5 Diphosphate  (cytosol)
   Genes: k141_196_8
   Rhea 27798, 27799; KEGG R09248; MetaNetX MNXR102153

16. 1,4-dihydroxy-2-naphthoate octaprenyltransferase, EC 2.5.1.74
   1,4-Dihydroxy-2-naphthoate + H+ + All-trans-Octaprenyl diphosphate → 2-Demethylmenaquinol 8 + CO2 + Diphosphate  (cytosol)
   Genes: k141_451_5
   Rhea 30099, 30100; MetaNetX MNXR97408

17. S-adenosylmethione:2-demthylmenaquinole methyltransferase (menaquinone 8), EC 2.1.1.163
   2-Demethylmenaquinol 8 + S-Adenosyl-L-methionine → S-Adenosyl-L-homocysteine + H+ + Menaquinol 8  (cytosol)
   Genes: k141_558_5
   Rhea 30063, 30064; MetaNetX MNXR95819

18. Undecaprenyl diphosphate synthase, EC 2.5.1.31
   Farnesyl diphosphate + 8 Isopentenyl diphosphate + H+ → 8 Diphosphate + Undecaprenyl diphosphate  (cytosol)
   Genes: k141_185_32 or (k141_185_32 and k141_196_8)
   MetaNetX MNXR105043

19. 1-hydroxy-2-methyl-2-(E)-butenyl 4-diphosphate reductase (ipdp), EC 1.17.1.2
   1-hydroxy-2-methyl-2-(E)-butenyl 4-diphosphate + H+ + NADH → H2O + Isopentenyl diphosphate + NAD+  (cytosol)
   Genes: k141_44_6
   MetaNetX MNXR100874

20. Pyridoxine 5'-phosphate synthase
   1-deoxy-D-xylulose 5-phosphate + NAD+ + O-Phospho-4-hydroxy-L-threonine → CO2 + 2 H2O + H+ + NADH + Pyridoxine 5'-phosphate + Phosphate  (cytosol)
   Genes: k141_592_12 or (k141_137_2 and k141_592_12)
   MetaNetX MNXR102439

21. Pyridoxine 5'-phosphate oxidase, EC 1.4.3.5
   O2 + Pyridoxine 5'-phosphate → Hydrogen peroxide + Pyridoxal 5'-phosphate  (cytosol)
   Genes: k141_493_19
   Rhea 15149, 15150; KEGG R00278; MetaNetX MNXR102438

22. D-alanine transaminase
   D-Alanine + Pyridoxal 5'-phosphate → Pyridoxamine 5'-phosphate + Pyruvate  (cytosol)
   Genes: k141_179_2
   Rhea 28562, 28563; KEGG R01147; MetaNetX MNXR95697

23. Hypothetical enyme, EC 3.1.3.74
   H2O + Pyridoxamine 5'-phosphate → Phosphate + Pyridoxamine  (cytosol)
   Rhea 25135, 25136; KEGG R02494; MetaNetX MNXR100763

24. Pyridoxamine kinase, EC 2.7.1.35
   ATP + Pyridoxamine → ADP + H+ + Pyridoxamine 5'-phosphate  (cytosol)
   Genes: k141_13_3
   Rhea 25104, 25105; KEGG R02493; MetaNetX MNXR103357

25. Pyridoxamine 5'-phosphate oxidase, EC 1.4.3.5
   H2O + O2 + Pyridoxamine 5'-phosphate → Hydrogen peroxide + Ammonium + Pyridoxal 5'-phosphate  (cytosol)
   Genes: k141_493_19
   Rhea 15817, 15818; KEGG R00277; MetaNetX MNXR103355

26. Alanine transaminase
   L-Alanine + Pyridoxal 5'-phosphate → Pyridoxamine 5'-phosphate + Pyruvate  (cytosol)
   Genes: k141_179_2
   Rhea 30023, 30024; MetaNetX MNXR95699

27. Pyridoxal 5-phosphate phosphatase, EC 3.1.3.74
   H2O + Pyridoxal 5'-phosphate → Phosphate + Pyridoxal  (cytosol)
   Genes: k141_485_5
   Rhea 20533, 20534; KEGG R00173; MetaNetX MNXR103368

28. Pyridoxine 5-phosphate phosphatase, EC 3.1.3.74
   H2O + Pyridoxine 5'-phosphate → Phosphate + Pyridoxine  (cytosol)
   Genes: k141_485_5
   Rhea 25112, 25113; KEGG R01911; MetaNetX MNXR102440

29. Pyridoxine kinase, EC 2.7.1.35
   ATP + Pyridoxine → ADP + H+ + Pyridoxine 5'-phosphate  (cytosol)
   Genes: k141_13_3
   Rhea 25108, 25109; KEGG R01909; MetaNetX MNXR103362

30. Thiazole phosphate synthesis
   ATP + L-Cysteine + 1-deoxy-D-xylulose 5-phosphate + L-Tyrosine → 4-Hydroxy-benzyl alcohol + 4-Methyl-5-(2-phosphoethyl)-thiazole + L-Alanine + AMP + CO2 + H2O + H+ + Diphosphate  (cytosol)
   Genes: k141_107_2 or k141_229_10 or k141_356_1 or k141_531_9 or (k141_107_2 and k141_531_9) or (k141_229_10 and k141_531_9) or (k141_107_2 and k141_229_10 and k141_229_11) or (k141_107_2 and k141_107_4 and k141_229_10 and k141_229_11)
   MetaNetX MNXR104858

31. Thiamine-phosphate diphosphorylase, EC 2.5.1.3
   2-Methyl-4-amino-5-hydroxymethylpyrimidine diphosphate + 4-Methyl-5-(2-phosphoethyl)-thiazole + H+ → Diphosphate + Thiamin monophosphate  (cytosol)
   Genes: k141_107_3 or k141_543_11
   Rhea 22328, 22329; KEGG R03223; MetaNetX MNXR104908

32. Thiamine-phosphate kinase, EC 2.7.4.16
   ATP + Thiamin monophosphate → ADP + Thiamine diphosphate  (cytosol)
   Genes: k141_126_31
   Rhea 15913, 15914; KEGG R00617; MetaNetX MNXR104907

33. 2-oxoglutarate decarboxylase, EC 4.1.1.71
   2-Oxoglutarate + H+ + Thiamine diphosphate → CO2 + Succinate semialdehyde-thiamin diphosphate anion  (cytosol)
   Genes: k141_485_3
   MetaNetX MNXR102244

34. 2-succinyl-6-hydroxy-2,4-cyclohexadiene 1-carboxylate synthase
   Isochorismate + Succinate semialdehyde-thiamin diphosphate anion → 2-Succinyl-6-hydroxy-2,4-cyclohexadiene-1-carboxylate + Pyruvate + Thiamine diphosphate  (cytosol)
   Genes: k141_485_3
   MetaNetX MNXR134497

35. O-succinylbenzoate-CoA synthase, EC 4.2.1.113
   2-Succinyl-6-hydroxy-2,4-cyclohexadiene-1-carboxylate → H2O + O-Succinylbenzoate  (cytosol)
   Rhea 10196, 10197; KEGG R04031; MetaNetX MNXR108605

36. O-succinylbenzoate-CoA ligase, EC 6.2.1.26
   ATP + CoA + O-Succinylbenzoate → AMP + Diphosphate + O-Succinylbenzoyl-CoA  (cytosol)
   Genes: k141_62_16
   Rhea 17009, 17010; KEGG R04030; MetaNetX MNXR104612

37. 1,4-dihydroxy-2-napthoyl-CoA synthase
   H+ + O-Succinylbenzoyl-CoA → 1,4-dihydroxy-2-napthoyl-CoA + H2O  (cytosol)
   Genes: k141_485_2
   MetaNetX MNXR97412

38. 1,4-dihydroxy-2-napthoyl-CoA thioesterase
   1,4-dihydroxy-2-napthoyl-CoA + H2O → CoA + 1,4-Dihydroxy-2-naphthoate + H+  (cytosol)
   Genes: k141_485_5
   MetaNetX MNXR97413

39. Naphthoate synthase, EC 4.1.3.36
   O-Succinylbenzoyl-CoA → CoA + 1,4-Dihydroxy-2-naphthoate  (cytosol)
   Genes: k141_485_2
   Rhea 15525, 15526; KEGG R04150; MetaNetX MNXR102012

40. Thiamin pyrophosphatase, EC 3.6.1.-, 3.6.1.15
   H2O + Thiamine diphosphate → H+ + Phosphate + Thiamin monophosphate  (cytosol)
   Genes: k141_38_7
   Rhea 27998, 27999; KEGG R00615; MetaNetX MNXR104756

41. 8-amino-7-oxononanoate synthase, EC 2.3.1.47
   L-Alanine + H+ + Pimeloyl-CoA ⇌ 8-Amino-7-oxononanoate + CO2 + CoA  (cytosol)
   Genes: k141_121_17 or k141_223_6 or k141_39_13 or k141_553_8
   Rhea 20712, 20713; KEGG R03210; MetaNetX MNXR95854

42. Adenosylmethionine-8-amino-7-oxononanoate transaminase, EC 2.6.1.62
   8-Amino-7-oxononanoate + S-Adenosyl-L-methionine ⇌ S-Adenosyl-4-methylthio-2-oxobutanoate + 7,8-Diaminononanoate  (cytosol)
   Genes: k141_39_14
   Rhea 16861, 16862; KEGG R03231; MetaNetX MNXR95806

43. Dethiobiotin synthase, EC 6.3.3.3
   ATP + CO2 + 7,8-Diaminononanoate → ADP + Dethiobiotin + 3 H+ + Phosphate  (cytosol)
   Genes: k141_39_10
   Rhea 15805, 15806; KEGG R03182; MetaNetX MNXR97180

44. Biotin synthase, EC 2.8.1.6
   Dethiobiotin + 2 Sulfur ⇌ Biotin + Hydrogen sulfide  (cytosol)
   Genes: k141_356_2 or k141_387_10
   MetaNetX MNXR138148

45. Biotin synthase, EC 2.8.1.6
   S-Adenosyl-L-methionine + Dethiobiotin + Sulfur → Biotin + 5'-Deoxyadenosine + H+ + L-Methionine  (cytosol)
   Genes: k141_387_10
   MetaNetX MNXR138149

46. 5'-deoxyadenosine nuclosidase
   5'-Deoxyadenosine + H2O → 5'-deoxyribose + Adenine  (cytosol)
   Rhea 29859, 29860; MetaNetX MNXR95069

47. Glutamyl-tRNA synthetase, EC 6.1.1.17, 6.1.1.24
   ATP + L-Glutamate + TRNA (Glu) → AMP + L-Glutamyl-tRNA(Glu) + Diphosphate  (cytosol)
   Genes: k141_305_1 or k141_359_22
   KEGG R05578; MetaNetX MNXR100295

48. Glutamyl-tRNA reductase, EC 1.2.1.70
   L-Glutamyl-tRNA(Glu) + H+ + NADPH → L-Glutamate 1-semialdehyde + NADP+ + TRNA (Glu)  (cytosol)
   KEGG R04109; MetaNetX MNXR100294

49. Glutamate-1-semialdehyde aminotransferase, EC 5.4.3.8
   L-Glutamate 1-semialdehyde ⇌ 5-Amino-4-oxopentanoate  (cytosol)
   Rhea 14265, 14266; KEGG R02272; MetaNetX MNXR99850

50. Porphobilinogen synthase, EC 4.2.1.24
   2 5-Amino-4-oxopentanoate → 2 H2O + H+ + Porphobilinogen  (cytosol)
   Rhea 24064, 24065; KEGG R00036; MetaNetX MNXR103095

51. Hydroxymethylbilane synthase, EC 2.5.1.61, 4.3.1.8
   H2O + 4 Porphobilinogen → Hydroxymethylbilane + 4 Ammonium  (cytosol)
   Rhea 13185, 13186; KEGG R00084; MetaNetX MNXR100658

52. Uroporphyrinogen-III synthase, EC 4.2.1.75
   Hydroxymethylbilane → H2O + Uroporphyrinogen III  (cytosol)
   Rhea 18965, 18966; KEGG R03165; MetaNetX MNXR105139

53. Uroporphyrinogen methyltransferase, EC 2.1.1.107
   2 S-Adenosyl-L-methionine + Uroporphyrinogen III → 2 S-Adenosyl-L-homocysteine + Dihydrosirohydrochlorin + H+  (cytosol)
   Genes: k141_113_8
   Rhea 32459, 32460; KEGG R03194; MetaNetX MNXR105137

54. Sirohydrochlorin dehydrogenase (NAD), EC 1.3.1.76
   Dihydrosirohydrochlorin + NAD+ → H+ + NADH + Sirohydrochlorin  (cytosol)
   Genes: k141_113_8
   Rhea 15613, 15614; KEGG R03947; MetaNetX MNXR104373

55. Sirohydrochlorin ferrochelatase, EC 4.99.1.4
   Fe2+ + Sirohydrochlorin → 3 H+ + Siroheme  (cytosol)
   Genes: k141_113_8
   Rhea 24360, 24361; KEGG R02864; MetaNetX MNXR104375

56. Uroporphyrinogen decarboxylase (uroporphyrinogen III), EC 4.1.1.37
   4 H+ + Uroporphyrinogen III → 4 CO2 + Coproporphyrinogen III  (cytosol)
   Rhea 19865, 19866; KEGG R03197; MetaNetX MNXR105140

57. Coproporphyrinogen oxidase (O2 required), EC 1.3.3.3
   Coproporphyrinogen III + 2 H+ + O2 → 2 CO2 + 2 H2O + Protoporphyrinogen IX  (cytosol)
   Genes: k141_163_32
   Rhea 18257, 18258; KEGG R03220; MetaNetX MNXR96880

58. Protoporphyrinogen oxidase (aerobic), EC 1.3.3.4
   1.5 O2 + Protoporphyrinogen IX → 3 H2O + Protoporphyrin  (cytosol)
   Genes: k141_185_29
   MetaNetX MNXR103128

59. Ferrochelatase, EC 4.99.1.1
   Fe2+ + Protoporphyrin → 2 H+ + Protoheme  (cytosol)
   Genes: k141_184_6
   Rhea 22584, 22585; KEGG R00310; MetaNetX MNXR99471

60. Oxygen Independent coproporphyrinogen-III oxidase, EC 1.3.98.3, 1.3.99.22
   2 S-Adenosyl-L-methionine + Coproporphyrinogen III → 2 CO2 + 2 5'-Deoxyadenosine + 2 L-Methionine + Protoporphyrinogen IX  (cytosol)
   Genes: k141_163_32
   Rhea 15425, 15426; KEGG R06895; MetaNetX MNXR96881

61. O-Phospho-4-hydroxy-L-threonine:2-oxoglutarate aminotransferase, EC 2.6.1.52
   L-Glutamate + 2-Oxo-3-hydroxy-4-phosphobutanoate ⇌ 2-Oxoglutarate + O-Phospho-4-hydroxy-L-threonine  (cytosol)
   Genes: k141_141_7
   Rhea 16573, 16574; KEGG R05085; MetaNetX MNXR102169

62. 2-succinyl-5-enolpyruvyl-6-hydroxy-3-cyclohexene-1-carboxylate synthase, EC 2.2.1.9
   2-Oxoglutarate + H+ + Isochorismate → 2-succinyl-5-enolpyruvyl-6-hydroxy-3-cyclohexene-1-carboxylate + CO2  (cytosol)
   Genes: k141_485_3
   Rhea 25593, 25594; KEGG R08165; MetaNetX MNXR104329

63. 2-succinyl-6-hydroxy-2,4-cyclohexadiene 1-carboxylate synthase, EC 4.2.99.20
   2-succinyl-5-enolpyruvyl-6-hydroxy-3-cyclohexene-1-carboxylate → 2-Succinyl-6-hydroxy-2,4-cyclohexadiene-1-carboxylate + Pyruvate  (cytosol)
   Genes: k141_485_3
   Rhea 25597, 25598; KEGG R08166; MetaNetX MNXR111742

64. 4-Hydroxy-L-threonine synthase, EC 4.2.3.1
   H2O + O-Phospho-4-hydroxy-L-threonine → 4-Hydroxy-L-threonine + Phosphate  (cytosol)
   Genes: k141_90_19
   Rhea 30659, 30660; KEGG R05086; MetaNetX MNXR95024

65. 4-Hydroxy-L-threonine kinase, EC 2.7.1
   4-Hydroxy-L-threonine + ATP → ADP + H+ + O-Phospho-4-hydroxy-L-threonine  (cytosol)
   Rhea 28787, 28788; MetaNetX MNXR95023

66. 4-amino-2-methyl-5-phosphomethylpyrimidine synthetase
   5-amino-1-(5-phospho-D-ribosyl)imidazole + H2O + NAD+ → 4-Amino-2-methyl-5-phosphomethylpyrimidine + 2 Formate + 3 H+ + NADH  (cytosol)
   Genes: k141_107_1
   MetaNetX MNXR142626

67. Phosphomethylpyrimidine kinase, EC 2.7.4.7
   4-Amino-2-methyl-5-phosphomethylpyrimidine + ATP → 2-Methyl-4-amino-5-hydroxymethylpyrimidine diphosphate + ADP  (cytosol)
   Genes: k141_13_3 or k141_543_11
   MetaNetX MNXR143305

68. Aspartate 1-decarboxylase, EC 4.1.1.11, 4.1.1.15
   L-Aspartate + H+ → Beta-Alanine + CO2  (cytosol)
   Genes: k141_102_45 or k141_206_14
   Rhea 19497, 19498; KEGG R00489; MetaNetX MNXR96077

69. Pantothenate synthase, EC 6.3.2.1
   Beta-Alanine + ATP + (R)-Pantoate → AMP + H+ + (R)-Pantothenate + Diphosphate  (cytosol)
   Genes: k141_206_13
   Rhea 10912, 10913; KEGG R02473; MetaNetX MNXR102345

70. Pantothenate kinase, EC 2.7.1.33
   ATP + (R)-Pantothenate → D-4'-Phosphopantothenate + ADP + H+  (cytosol)
   Rhea 16373, 16374; KEGG R03018; MetaNetX MNXR103050

71. Phosphopantothenate-cysteine ligase, EC 6.3.2.5
   D-4'-Phosphopantothenate + CTP + L-Cysteine → N-((R)-4-Phosphopantothenoyl)-L-cysteine + CMP + H+ + Diphosphate  (cytosol)
   Genes: k141_419_6
   Rhea 19397, 19398; KEGG R04231; MetaNetX MNXR103119

72. Phosphopantothenoylcysteine decarboxylase, EC 4.1.1.36
   N-((R)-4-Phosphopantothenoyl)-L-cysteine + H+ → CO2 + Pantetheine 4'-phosphate  (cytosol)
   Genes: k141_419_6
   Rhea 16793, 16794; KEGG R03269; MetaNetX MNXR103098

73. Pantetheine-phosphate adenylyltransferase, EC 2.7.7.3
   ATP + H+ + Pantetheine 4'-phosphate → Dephospho-CoA + Diphosphate  (cytosol)
   Genes: k141_517_4 or k141_534_3
   Rhea 19801, 19802; KEGG R03035; MetaNetX MNXR95892

74. Dephospho-CoA kinase, EC 2.7.1.24
   ATP + Dephospho-CoA → ADP + CoA + H+  (cytosol)
   Genes: k141_79_69
   Rhea 18245, 18246; KEGG R00130; MetaNetX MNXR97762

75. L-aspartate oxidase
   L-Aspartate + Ubiquinone-8 → H+ + Iminoaspartate + Ubiquinol-8  (cytosol)
   Genes: k141_368_25
   Rhea 28683, 28684; MetaNetX MNXR96091

76. Quinolinate synthase, EC 2.5.1.72
   Dihydroxyacetone phosphate + Iminoaspartate → 2 H2O + Phosphate + Quinolinate  (cytosol)
   Genes: k141_368_12
   Rhea 25888, 25889; KEGG R04292; MetaNetX MNXR103400

77. Nicotinate-nucleotide diphosphorylase (carboxylating), EC 2.4.2.19
   2 H+ + 5-Phospho-alpha-D-ribose 1-diphosphate + Quinolinate → CO2 + Nicotinate D-ribonucleotide + Diphosphate  (cytosol)
   Genes: k141_493_3
   Rhea 12733, 12734; KEGG R03348; MetaNetX MNXR101980

78. L-aspartate oxidase
   L-Aspartate + Menaquinone 8 → H+ + Iminoaspartate + Menaquinol 8  (cytosol)
   Genes: k141_368_25
   Rhea 29191, 29192; MetaNetX MNXR96092

79. L-aspartate oxidase, EC 1.5.99
   L-Aspartate + Fumarate → H+ + Iminoaspartate + Succinate  (cytosol)
   Genes: k141_368_25
   Rhea 30043, 30044; MetaNetX MNXR96093

80. L-aspartate oxidase, EC 1.4.3.16
   L-Aspartate + O2 → Hydrogen peroxide + H+ + Iminoaspartate  (cytosol)
   Genes: k141_368_25
   Rhea 25876, 25877; KEGG R00481; MetaNetX MNXR96094

81. 6-carboxyhexanoate-CoA ligase, EC 6.2.1.14
   ATP + CoA + Pimelate → AMP + Pimeloyl-CoA + Diphosphate  (cytosol)
   Rhea 14781, 14782; KEGG R03209; MetaNetX MNXR96667

82. 3,4-Dihydroxy-2-butanone-4-phosphate synthase, EC 4.1.99.12
   D-Ribulose 5-phosphate → 3,4-dihydroxy-2-butanone 4-phosphate + Formate  (cytosol)
   Genes: k141_90_2
   KEGG R07281; MetaNetX MNXR97178

83. Riboflavin synthase, EC 2.5.1.78, 2.5.1.9
   4-(1-D-Ribitylamino)-5-aminouracil + 3,4-dihydroxy-2-butanone 4-phosphate → 6,7-Dimethyl-8-(1-D-ribityl)lumazine + 2 H2O + Phosphate  (cytosol)
   Genes: k141_305_16 or k141_423_8 or (k141_305_16 and k141_423_8)
   KEGG R04457; MetaNetX MNXR97501

84. Riboflavin synthase, EC 2.5.1.9
   2 6,7-Dimethyl-8-(1-D-ribityl)lumazine → 4-(1-D-Ribitylamino)-5-aminouracil + Riboflavin C17H20N4O6  (cytosol)
   Genes: k141_305_16 or k141_423_8 or (k141_305_16 and k141_423_8)
   Rhea 20772, 20773; KEGG R00066; MetaNetX MNXR103430

85. Riboflavin kinase, EC 2.7.1.26
   ATP + Riboflavin C17H20N4O6 → ADP + FMN C17H19N4O9P + H+  (cytosol)
   Genes: k141_102_19
   Rhea 14357, 14358; KEGG R00549; MetaNetX MNXR103429

86. FMN adenylyltransferase, EC 2.7.7.2
   ATP + FMN C17H19N4O9P + H+ → FAD + Diphosphate  (cytosol)
   Genes: k141_102_19
   Rhea 17237, 17238; KEGG R00161; MetaNetX MNXR95501

87. FMN reductase, EC 1.5.1.-, 1.5.1.38, 1.5.1.39
   FMN C17H19N4O9P + H+ + NADPH → Reduced FMN + NADP+  (cytosol)
   Genes: k141_145_5 or k141_390_35
   Rhea 21624, 21625; KEGG R05706; MetaNetX MNXR99597

88. 2,3-dihydroxybenzoylserine hydrolase
   2,3-dihydroxybenzoylserine + H2O → 2,3-Dihydroxybenzoate + L-Serine  (cytosol)
   MetaNetX MNXR97370

89. 2,3-dihydro-2,3-dihydroxybenzoate dehydrogenase, EC 1.3.1.28
   2,3-Dihydro-2,3-dihydroxybenzoate + NAD+ ⇌ 2,3-Dihydroxybenzoate + H+ + NADH  (cytosol)
   Genes: k141_605_18
   Rhea 23824, 23825; KEGG R01505; MetaNetX MNXR97368

90. 1-Deoxy-D-xylulose kinase, EC 2.7.1
   ATP + 1-deoxy-D-xylulose → ADP + 1-deoxy-D-xylulose 5-phosphate + H+  (cytosol)
   Genes: k141_455_20 or k141_543_9
   Rhea 27990, 27991; MetaNetX MNXR97832

91. Erythrose 4-phosphate dehydrogenase, EC 1.2.1.72
   D-Erythrose 4-phosphate + H2O + NAD+ ⇌ 4-Phospho-D-erythronate + 2 H+ + NADH  (cytosol)
   Genes: k141_581_32
   Rhea 12056, 12057; KEGG R01825; MetaNetX MNXR97842

92. Erythronate 4-phosphate (4per) dehydrogenase, EC 1.1.1.290
   4-Phospho-D-erythronate + NAD+ ⇌ H+ + NADH + 2-Oxo-3-hydroxy-4-phosphobutanoate  (cytosol)
   Genes: k141_493_17 or k141_531_57
   Rhea 18829, 18830; KEGG R04210; MetaNetX MNXR102495

93. GDP diphosphokinase, EC 2.7.6.5
   ATP + GDP → AMP + H+ + Guanosine 3',5'-bis(diphosphate)  (cytosol)
   Genes: k141_195_13 or k141_249_5
   Rhea 28098, 28099; MetaNetX MNXR100088

94. Guanosine-3',5'-bis(diphosphate) 3'-diphosphatase, EC 3.1.7.2
   H2O + Guanosine 3',5'-bis(diphosphate) → GDP + Diphosphate  (cytosol)
   Genes: k141_195_13 or k141_44_11
   Rhea 14253, 14254; KEGG R00336; MetaNetX MNXR103109

95. Glutathione oxidoreductase, EC 1.8.1.7
   Oxidized glutathione + H+ + NADPH ⇌ 2 Reduced glutathione + NADP+  (cytosol)
   Genes: k141_164_2 or k141_29_7
   Rhea 11740, 11741; KEGG R00115; MetaNetX MNXR100098

96. Glutathione hydralase (periplasmic), EC 3.4.19.13
   Reduced glutathione + H2O → Cys Gly + L-Glutamate  (periplasm)
   Rhea 28807, 28808; KEGG R00494; MetaNetX MNXR100136

97. GTP cyclohydrolase I, EC 3.5.4.16
   GTP + H2O → 2-Amino-4-hydroxy-6-(erythro-1,2,3-trihydroxypropyl)dihydropteridine triphosphate + Formate + H+  (cytosol)
   Genes: k141_137_15
   Rhea 17473, 17474; KEGG R00424; MetaNetX MNXR100453

98. Dihydroneopterin triphosphate pyrophosphatase, EC 3.6.1.67
   2-Amino-4-hydroxy-6-(erythro-1,2,3-trihydroxypropyl)dihydropteridine triphosphate + H2O → Dihydroneopterin monophosphate + H+ + Diphosphate  (cytosol)
   Genes: k141_116_28 or k141_502_4 or k141_84_6
   Rhea 25302, 25303; KEGG R04638; MetaNetX MNXR97680

99. Dihydroneopterin monophosphate dephosphorylase, EC 3.6.1.-
   Dihydroneopterin monophosphate + H2O → Dihydroneopterin + Phosphate  (cytosol)
   Genes: k141_116_28 or k141_502_4
   Rhea 25306, 25307; KEGG R04621; MetaNetX MNXR126238

100. Dihydroneopterin aldolase reversible, EC 4.1.2.25
   Dihydroneopterin ⇌ 6-hydroxymethyl dihydropterin + Glycolaldehyde  (cytosol)
   Genes: k141_281_2
   Rhea 10540, 10541; KEGG R03504; MetaNetX MNXR125603

101. 6-hydroxymethyl-dihydropterin pyrophosphokinase, EC 2.7.6.3
   6-hydroxymethyl dihydropterin + ATP → 6-hydroxymethyl-dihydropterin pyrophosphate + AMP + H+  (cytosol)
   Genes: k141_196_55 or k141_420_8
   Rhea 11412, 11413; KEGG R03503; MetaNetX MNXR100694

102. GTP cyclohydrolase II (25drapp), EC 3.5.4.25
   GTP + 3 H2O → 2,5-Diamino-6-(ribosylamino)-4-(3H)-pyrimidinone 5'-phosphate + Formate + 2 H+ + Diphosphate  (cytosol)
   Genes: k141_90_2
   Rhea 23704, 23705; KEGG R00425; MetaNetX MNXR100455

103. Diaminohydroxyphosphoribosylaminopryrimidine deaminase (25drapp), EC 3.5.4.26
   2,5-Diamino-6-(ribosylamino)-4-(3H)-pyrimidinone 5'-phosphate + H2O + H+ → 5-Amino-6-(5'-phosphoribosylamino)uracil + Ammonium  (cytosol)
   Genes: k141_185_30
   Rhea 21868, 21869; KEGG R03459; MetaNetX MNXR97435

104. 5-amino-6-(5-phosphoribosylamino)uracil reductase, EC 1.1.1.193
   5-Amino-6-(5'-phosphoribosylamino)uracil + H+ + NADPH → 5-Amino-6-(5'-phosphoribitylamino)uracil + NADP+  (cytosol)
   Genes: k141_185_30
   Rhea 17845, 17846; KEGG R03458; MetaNetX MNXR95898

105. Pyrimidine phosphatase, EC 3.1.3.-, 3.1.3.104
   5-Amino-6-(5'-phosphoribitylamino)uracil + H2O → 4-(1-D-Ribitylamino)-5-aminouracil + Phosphate  (cytosol)
   Genes: k141_159_19 or (k141_305_16 and k141_423_8)
   Rhea 25197, 25198; KEGG R07280; MetaNetX MNXR96145

106. GTP diphosphokinase, EC 2.7.6.5
   ATP + GTP → AMP + Guanosine 3'-diphosphate 5'-triphosphate + H+  (cytosol)
   Genes: k141_195_13 or k141_249_5
   Rhea 22088, 22089; KEGG R00429; MetaNetX MNXR100457

107. Guanosine 3'-diphosphate 5'-triphosphate 3'-diphosphatase, EC 3.1.7.2
   Guanosine 3'-diphosphate 5'-triphosphate + H2O → GTP + Diphosphate  (cytosol)
   Genes: k141_195_13 or k141_44_11
   Rhea 33055, 33056; MetaNetX MNXR100094

108. Hydroxyethylthiazole kinase, EC 2.7.1.50
   4-Methyl-5-(2-hydroxyethyl)-thiazole + ATP → 4-Methyl-5-(2-phosphoethyl)-thiazole + ADP + H+  (cytosol)
   Genes: k141_107_3 or k141_356_1
   Rhea 24212, 24213; KEGG R04448; MetaNetX MNXR100611

109. Hydroxymethylpyrimidine kinase (ATP), EC 2.7.1.49
   4-Amino-5-hydroxymethyl-2-methylpyrimidine + ATP → 4-Amino-2-methyl-5-phosphomethylpyrimidine + ADP + H+  (cytosol)
   Genes: k141_543_11
   MetaNetX MNXR143164

110. Isochorismate synthase, EC 5.4.4.2
   Chorismate ⇌ Isochorismate  (cytosol)
   Genes: k141_485_3 or k141_485_4 or k141_499_61
   Rhea 18985, 18986; KEGG R01717; MetaNetX MNXR100784

111. Isochorismatase, EC 3.3.2.1
   H2O + Isochorismate → 2,3-Dihydro-2,3-dihydroxybenzoate + Pyruvate  (cytosol)
   Rhea 11112, 11113; KEGG R03037; MetaNetX MNXR100785

112. Lipoate-ATP adenylate transferase, EC 2.7.7.63, 6.3.1.20
   ATP + Lipoate + H+ → Lipoyl-AMP + Diphosphate  (cytosol)
   Genes: k141_548_37
   Rhea 12913, 12914; KEGG R07770; MetaNetX MNXR101081

113. Lipoyl-adenylate protein ligase
   Lipoyl-AMP → AMP + Lipoate (protein bound)  (cytosol)
   Genes: k141_548_37
   MetaNetX MNXR101080

114. 3-methyl-2-oxobutanoate hydroxymethyltransferase, EC 2.1.2.11
   3-Methyl-2-oxobutanoate + H2O + 5,10-Methylenetetrahydrofolate → 2-Dehydropantoate + 5,6,7,8-Tetrahydrofolate  (cytosol)
   Genes: k141_286_2
   Rhea 11824, 11825; KEGG R01226; MetaNetX MNXR101702

115. 2-dehydropantoate 2-reductase, EC 1.1.1.169
   2-Dehydropantoate + H+ + NADPH → NADP+ + (R)-Pantoate  (cytosol)
   Genes: k141_394_2
   Rhea 16233, 16234; KEGG R02472; MetaNetX MNXR97779

116. NAD diphosphatase, EC 3.6.1.22, 3.6.1.9
   H2O + NAD+ → AMP + 2 H+ + NMN  (cytosol)
   Genes: k141_164_4 or k141_534_14 or k141_604_19
   Rhea 11800, 11801; KEGG R00103; MetaNetX MNXR101861

117. Nicotinamide-nucleotide adenylyltransferase, EC 2.7.7.1, 2.7.7.18
   ATP + H+ + NMN → NAD+ + Diphosphate  (cytosol)
   Genes: k141_451_9
   Rhea 21360, 21361; KEGG R00137; MetaNetX MNXR95841

118. Nicotinamide-nucleotide amidase, EC 3.5.1.42
   H2O + NMN → Ammonium + Nicotinate D-ribonucleotide  (cytosol)
   Genes: k141_47_2
   Rhea 12400, 12401; KEGG R02322; MetaNetX MNXR101969

119. NAD kinase, EC 2.7.1.23
   ATP + NAD+ → ADP + H+ + NADP+  (cytosol)
   Genes: k141_137_1
   Rhea 18629, 18630; KEGG R00104; MetaNetX MNXR101882

120. NAD synthase (nh3), EC 6.3.1.5, 6.3.5.1
   ATP + Deamino-NAD+ + Ammonium → AMP + H+ + NAD+ + Diphosphate  (cytosol)
   Genes: k141_246_4
   Rhea 21188, 21189; KEGG R00189; MetaNetX MNXR101897

121. Nicotinamidase, EC 3.5.1.19
   H2O + Nicotinamide → Nicotinate + Ammonium  (cytosol)
   Genes: k141_21_15
   Rhea 14545, 14546; KEGG R01268; MetaNetX MNXR101977

122. Nicotinic acid mononucleotide pyrophosphorylase, EC 6.3.4.21
   ATP + H2O + Nicotinate + 5-Phospho-alpha-D-ribose 1-diphosphate → ADP + Nicotinate D-ribonucleotide + Phosphate + Diphosphate  (cytosol)
   Genes: k141_577_3
   Rhea 36163, 36164; KEGG R01724; MetaNetX MNXR101909

123. Tyrosine lyase, EC 4.1.99.19
   S-Adenosyl-L-methionine + NADPH + L-Tyrosine → P-Cresol + 5'-Deoxyadenosine + Dehydroglycine + H+ + L-Methionine + NADP+  (cytosol)
   Genes: k141_107_2
   Rhea 26361, 26362; MetaNetX MNXR104993